One subsystem of Lactobacillus kunkeei strain AR114 (Tjmoutinho/Lactobacillus), a genome-scale metabolic model of Apilactobacillus kunkeei: 4 reactions and 3 genes.
The model file names no subsystems; reactions are grouped by the subsystem or pathway that their identifiers have in BiGG, VMH, KEGG or MetaCyc, so a group may be only a fragment of its pathway.

1. (R)-Glycerate:NAD+ oxidoreductase, EC 1.1.1.60
   NAD + Glycerate <-> NADH + H+ + Tartronate semialdehyde  (cytosol)
   Genes: 148814_._6_._peg_._1000 or 148814_._6_._peg_._1000

2. (R)-Glycerate:NADP+ oxidoreductase, EC 1.1.1.60
   NADP + Glycerate <-> NADPH + H+ + Tartronate semialdehyde  (cytosol)
   Genes: 148814_._6_._peg_._1000 or 148814_._6_._peg_._1000

3. glycine synthase, EC 1.4.4.2, 1.8.1.4, 2.1.2.10
   NAD + Glycine + Tetrahydrofolate <-> NADH + CO2 + NH3 + 5-10-Methylenetetrahydrofolate  (cytosol)
   Genes: 148814_._6_._peg_._626

4. hydroxypyruvate carboxy-lyase (glycolaldehyde-forming), EC 4.1.1.40
   H+ + Hydroxypyruvate <-> CO2 + Glycolaldehyde  (cytosol)
   Genes: 148814_._6_._peg_._855

Subsystem: Glyoxylate and dicarboxylate metabolism